Drug metabolism in Staphylococcus aureus M0998
Subsystem of AGORA2 Staphylococcus aureus M0998, a genome-scale metabolic model of Staphylococcus aureus M0998, version 2.01. It holds 7 reactions and 4 genes.

1. 5-aminosalicylic acid acetylation
   5-Aminosalicylic Acid (Mesalamine) [extracellular space] + Acetyl-CoA [cytosol] => N-Acetyl-5-Aminosalicylic Acid [extracellular space] + CoA [cytosol]
   Genes: 1158705.3.2207_49.peg

2. Glycerone Phosphate Phosphohydrolase (Fostamatinib)
   O2 [extracellular space] + R788 (Fostamatinib) [extracellular space] => CO2 [extracellular space] + H+ [cytosol] + phosphate [cytosol] + R406 [extracellular space]
   Genes: 1158705.3.2136.peg

3. Chloramphenicol Microbiota nitroreduction
   Chloramphenicol + H+ + NADPH <=> H2O + NADP+ + Nitrosochloramphenicol  (cytosol)
   Genes: 1158705.3.2030.peg

4. Clonazepam Microbiota nitroreduction
   Clonazepam + 3 H+ + 3 NADPH <=> 7-Aminoclonazepam + 2 H2O + 3 NADP+  (cytosol)
   Genes: 1158705.3.2030.peg

5. Cytidine Deaminase (Gemcitabine)
   Gemcitabine + H2O + H+ => 2,2-Difluorodeoxyuridine + Ammonium  (cytosol)
   Genes: 1158705.3.1067.peg

6. 5-aminosalicylic acid acetylation
   Acetyl-CoA [cytosol] + Isoniazid [extracellular space] <=> N-Acetylisoniazid [extracellular space] + CoA [cytosol]
   Genes: 1158705.3.2207_49.peg

7. Nitrazepam Microbiota nitroreduction
   3 H+ + 3 NADPH + Nitrazepam, Benzalin, Neozepam <=> 7-Amino Nitrozepam + 2 H2O + 3 NADP+  (cytosol)
   Genes: 1158705.3.2030.peg